SRR9222232.asm1 (Gibbons-Lab/2021_microbiome_course_data): Butanoate metabolism
Organism: an organism or community that the file does not name
11 reactions and 10 genes.
The model file names no subsystems; reactions are grouped by the subsystem or pathway that their identifiers have in BiGG, VMH, KEGG or MetaCyc, so a group may be only a fragment of its pathway.

1. AAAN
   Acetaldehyde + Acetyl-CoA + H+ + NADH ⇌ S-acetoin + CoA + NAD+  (cytosol)

2. Alcohol dehydrogenase (butanol) NADP depnedent, EC 1.1.1.-, 1.1.1.1, 1.1.1.188, 1.1.1.2, 1.1.1.21
   Butanol + NADP+ → Butanal + H+ + NADPH  (cytosol)
   Genes: k79_65_14
   KEGG R03545; MetaNetX MNXR95729

3. Butanol synthase, EC 1.1.1.-
   Butanal + H+ + NADH ⇌ 1-Butanol + NAD+  (cytosol)
   Genes: k79_105_3 or k79_121_17 or k79_57_17 or k79_65_14 or k79_76_32 or k79_93_69
   Rhea 33199, 33200; KEGG R03544; MetaNetX MNXR95728

4. Butanol synthase (NADPH), EC 1.1.1.-, 1.1.1.1, 1.1.1.188, 1.1.1.2, 1.1.1.21
   Butanal + H+ + NADPH → 1-Butanol + NADP+  (cytosol)
   Genes: k79_140_67 or k79_76_32
   KEGG R03545; MetaNetX MNXR95729

5. BNOCA
   Butanoyl-CoA + H+ + NADPH → Butanal + CoA + NADP+  (cytosol)
   Genes: k79_76_32

6. Butyryl-coA reductase (NADH), EC 1.2.1.10, 1.2.1.57, 1.2.1.87
   Butanoyl-CoA + H+ + NADH → Butanal + CoA + NAD+  (cytosol)
   Genes: k79_76_32
   Rhea 22968, 22969; KEGG R01172; MetaNetX MNXR96320

7. HCO3 equilibration reaction, EC 4.2.1.1
   CO2 + H2O ⇌ H+ + Bicarbonate  (cytosol)
   Genes: k79_60_22 (can also be spontaneous)
   Rhea 10748, 10749; KEGG R00132, R10092; MetaNetX MNXR100482

8. Phosphate butyryltransferase, EC 2.3.1.19
   Butanoyl-CoA + Phosphate ⇌ Butanoyl phosphate + CoA  (cytosol)
   Genes: k79_60_48
   Rhea 20892, 20893; KEGG R01174; MetaNetX MNXR102390

9. ACTD_1
   Diacetyl + NADH + H+ → R Acetoin + NAD+  (cytosol)
   Genes: k79_111_226

10. Acetoin dehydrogenase
   R Acetoin + NADP+ → Diacetyl + H+ + NADPH  (cytosol)
   KEGG R02856; MetaNetX MNXR95421

11. SAOR
   Diacetyl + NADH + H+ → S-acetoin + NAD+  (cytosol)
   Genes: k79_111_226

Genes: k79_111_226, k79_65_14, k79_76_32, k79_105_3, k79_121_17, k79_57_17, k79_93_69, k79_140_67, k79_60_22, k79_60_48